One subsystem of AGORA2 Campylobacter jejuni subsp jejuni LMG 23357, a genome-scale metabolic model of Campylobacter jejuni subsp jejuni LMG 23357, version 2.01: 8 reactions and 9 genes.

1. Ferrochelatase, Cytosol
   Fe2+ + Protoporphyrin -> 2 H+ + Protoheme  (cytosol)
   Genes: CJE133_RS02830
   MetaNetX MNXR70157

2. glutamate-1-semialdehyde aminotransferase, EC 5.4.3.8
   L-Glutamate 1-semialdehyde <-> 5-Amino-4-oxopentanoate  (cytosol)
   Genes: CJE133_RS01595
   MetaNetX MNXR2422

3. Porphobilinogen Synthase, EC 4.2.1.24
   2 5-Amino-4-oxopentanoate -> 2 H2O + H+ + Porphobilinogen  (cytosol)
   Genes: CJE133_RS06080
   Rhea 24067; KEGG R00036; MetaNetX MNXR103095

4. Hydroxymethylbilane Synthase, EC 2.5.1.61, 4.3.1.8
   H2O + 4 Porphobilinogen -> Hydroxymethylbilane + 4 Ammonium  (cytosol)
   Genes: CJE133_RS03750
   Rhea 13188; KEGG R00084; MetaNetX MNXR100658

5. Uroporphyrinogen-Iii Synthase, EC 4.2.1.75
   Hydroxymethylbilane -> H2O + Uroporphyrinogen III  (cytosol)
   Genes: (WP_002880802.1 or CJE133_RS04930) or WP_002877370.1
   KEGG R03165; MetaNetX MNXR105139

6. Uroporphyrinogen Decarboxylase (Uroporphyrinogen Iii), EC 4.1.1.37
   4 H+ + Uroporphyrinogen III -> 4 CO2 + Coproporphyrinogen III  (cytosol)
   Genes: CJE133_RS06285
   KEGG R03197; MetaNetX MNXR105140

7. Coproporphyrinogen Oxidase (O2 Required), EC 1.3.3.3
   Coproporphyrinogen III + 2 H+ + O2 -> 2 CO2 + 2 H2O + Protoporphyrinogen IX  (cytosol)
   Genes: CJE133_RS00510
   Rhea 18260; KEGG R03220; MetaNetX MNXR96880

8. uroporphyrinogen decarboxylase (uroporphyrinogen I), EC 4.1.1.37
   UroporphyrinogenI + 4 H+ -> 4 CO2 + Coproporphyrinogen I  (cytosol)
   Genes: CJE133_RS06285
   MetaNetX MNXR5289

Subsystem: Heme synthesis